One subsystem of Model Exported from COBRA Toolbox (emilpaulitz/PCM), a genome-scale metabolic model of an organism or community that the file does not name: 5 reactions and 9 genes.

reaction | equation | compartment | EC | gene rule | PMID
uroporphyrinogen I carboxy-lyase | Uroporphyrinogen I -> 4 CO2, carbon dioxide + Coproporphyrinogen I | chloroplast | 4.1.1.37 | LOC125191929 or LOC125195912 or lcl_NC_062970.1_prot_XP_047950155.1_2657 | -
S-adenosyl-L-methionine:uroporphyrinogen-III C-methyltransferase | 2 S-Adenosylmethionine + Uroporphyrinogen_III -> 2 Adenosylhomocysteine + Precorrin 2 | chloroplast | 2.1.1.107 | LOC125201510 | -
protoheme,reduced ferredoxin:oxygen oxidoreductase (alpha-methene-oxidizing, hydroxylating) | 3 O2, oxygen + 8 H+, proton + 6 Reduced ferredoxin + Heme -> 3 H2O, water + 6 Oxidized ferredoxin + Fe2+ + CO + Biliverdin | chloroplast | 1.14.15.20 | lcl_NC_062966.1_prot_XP_047958666.1_4647 or lcl_NC_062966.1_prot_XP_047958667.1_4646 | -
(2E,6E)-farnesyl-diphosphate:protoheme IX farnesyltranstransferase | H2O, water + 2 H+, proton + [PR010301] trans_trans-Farnesyl_diphosphate + Heme -> Diphosphate, Pyrophosphate + Heme O | chloroplast | 2.5.1.141 | Potri.002G216100 | -
coproporphyrinogen-III:S-adenosyl-L-methionine oxidoreductase(decarboxylating) | 2 S-Adenosylmethionine + Coproporphyrinogen_III -> 2 CO2, carbon dioxide + 2 L-Methionine + Protoporphyrinogen_IX + 2 5'-Deoxyadenosine | chloroplast | 1.3.98.3 | Potri.015G090400 or Potri.012G092900 | -

Genes: LOC125191929, LOC125195912, lcl_NC_062970.1_prot_XP_047950155.1_2657, LOC125201510, lcl_NC_062966.1_prot_XP_047958666.1_4647, lcl_NC_062966.1_prot_XP_047958667.1_4646, Potri.015G090400, Potri.012G092900, Potri.002G216100

Subsystem: Porphyrin metabolism